Results_IEM_Recon3DStar (opencobra/COBRA.papers): Transport, mitochondrial (part 1 of 3)
Organism: Homo sapiens
389 reactions and 49 genes.

- 10-formyltetrahydrofolate-[Glu](5) [mitochondrion] => 10-formyltetrahydrofolate-[Glu](5) [cytosol]. 5-Glutamyl-10Fthf Transport, Mitochondrial, no gene assigned.
- 10-formyltetrahydrofolate-[Glu](6) [mitochondrion] => 10-formyltetrahydrofolate-[Glu](6) [cytosol]. 6-Glutamyl-10Fthf Transport, Mitochondrial, no gene assigned.
- 10-formyltetrahydrofolate-[Glu](7) [mitochondrion] => 10-formyltetrahydrofolate-[Glu](7) [cytosol]. 7-Glutamyl-10Fthf Transport, Mitochondrial, no gene assigned.
- 10-Formyltetrahydrofolate [cytosol] <=> 10-Formyltetrahydrofolate [mitochondrion]. 10-Formyltetrahydrofolate Mitochondrial Transport via Diffusion, no gene assigned.
- 11docrtsl c [cytosol] <=> 11docrtsl c [mitochondrion]. 11-Deoxycortisol Intracellular Transport, no gene assigned.
- 11-Deoxycorticosterone [cytosol] <=> 11-Deoxycorticosterone [mitochondrion]. 11-Deoxycorticosterone Intracellular Transport, no gene assigned.
- 24R,25-Dihyoxyvitamin D2 [mitochondrion] => 24R,25-Dihyoxyvitamin D2 [cytosol]. 24, 25-Dihydroxyvitamin D2 Transport from Mitochondria, no gene assigned.
- 24R,25-Dihydroxyvitamin D3 [mitochondrion] => 24R,25-Dihydroxyvitamin D3 [cytosol]. 24, 25-Dihydroxyvitamin D3 Transport from Mitochondria, no gene assigned.
- 25-Hydroxyvitamin D2 [cytosol] => 25-Hydroxyvitamin D2 [mitochondrion]. 25-Hydroxyvitamin D2 Transport in Mitochondria, no gene assigned.
- 25-Hydroxyvitamin D3 [cytosol] => 25-Hydroxyvitamin D3 [mitochondrion]. 25-Hydroxyvitamin D3 Transport in Mitochondria, no gene assigned.
- L-3-Amino-isobutanoate [mitochondrion] => L-3-Amino-isobutanoate [cytosol]. 3-Amino-Isobutyrate Transport, Mitochondrial (EC 2.6.19.4), encoded by ABAT or ABAT.
- H+ [cytosol] + 3-Methyl-2-oxobutanoate [cytosol] => H+ [mitochondrion] + 3-Methyl-2-oxobutanoate [mitochondrion]. 3-Methyl-2-Oxobutanoate Mitochondrial Transport via Proton Symport, no gene assigned. PMID 8428987.
- H+ [cytosol] + (S)-3-Methyl-2-oxopentanoate [cytosol] => H+ [mitochondrion] + (S)-3-Methyl-2-oxopentanoate [mitochondrion]. 3-Methyl-2-Oxopentanoate Mitochondrial Transport via Proton Symport, no gene assigned. PMID 8428987.
- 4-Aminobutanoate [cytosol] <=> 4-Aminobutanoate [mitochondrion]. 4-Aminobutanoate Mitochondrial Transport via Diffusion (EC 1.4.3.6), no gene assigned. PMID 10407778.
- H+ [cytosol] + 4-Methyl-2-oxopentanoate [cytosol] => H+ [mitochondrion] + 4-Methyl-2-oxopentanoate [mitochondrion]. 4-Methyl-2-Oxopentanoate Mitochondrial Transport via Proton Symport (EC 1.2.1.5), no gene assigned. PMID 8428987.
- 4-Methylpentanal [cytosol] <=> 4-Methylpentanal [mitochondrion]. 4-Methylpentanal Transport, Mitochondrial, no gene assigned. PMID 8428987.
- Pentaglutamyl folate (THF) [mitochondrion] => Pentaglutamyl folate (THF) [cytosol]. 5-Glutamyl-Thf Transport, M Mitochondrial, no gene assigned. PMID 11375437. unknown mechanism. IT
- Haxglutamyl folate (DHF) [mitochondrion] => Haxglutamyl folate (DHF) [cytosol]. 6-Glutamyl-Dhf Transport, M Mitochondrial, no gene assigned. PMID 11375437. unknown mechanism. IT
- Hexaglutamyl folate (THF) [mitochondrion] => Hexaglutamyl folate (THF) [cytosol]. 6-Glutamyl-Thf Transport, M Mitochondrial, no gene assigned. PMID 11375437. unknown mechanism. IT
- Heptaglutamyl folate (DHF) [mitochondrion] => Heptaglutamyl folate (DHF) [cytosol]. 7-Glutamyl-Dhf Transport, M Mitochondrial, no gene assigned. PMID 11375437. unknown mechanism. IT
- Heptaglutamyl folate (THF) [mitochondrion] => Heptaglutamyl folate (THF) [cytosol]. 7-Glutamyl-Thf Transport, M Mitochondrial, no gene assigned. PMID 11375437. unknown mechanism. IT
- Aminoacetone [mitochondrion] => Aminoacetone [cytosol]. Aminoacetone Transport, Mitochondrial (EC 1.4.3.6), no gene assigned. PMID 10328770, 12878330.
- H+ [cytosol] + Acetoacetate [cytosol] <=> H+ [mitochondrion] + Acetoacetate [mitochondrion]. Acetoacetate Mitochondrial Transport via H+ Symport, encoded by SLC16A1. PMID 28726, 627555. IT, TDV changed name from "tm2" to "t2m" - NCD
- Acetaldehyde [mitochondrion] <=> Acetaldehyde [cytosol]. Acetaldehyde Mitochondrial Diffusion, no gene assigned. PMID 9028626.
- H+ [cytosol] + Acetone [cytosol] <=> H+ [mitochondrion] + Acetone [mitochondrion]. Acetone Mitochondrial Transport via Proton Symport, encoded by SLC16A1. PMID 10510291, 11101640, 12739169, 7835905, 8476015, 9425115, 9508842, 9649795, 9786900, 9824713.
- Acetone [mitochondrion] => Acetone [d]. Free Diffusion, no gene assigned. PMID 3988731, 6706970, 7050120.
- O Acetylcarnitine [cytosol] <=> O Acetylcarnitine [mitochondrion]. O-Acetylcarnintine Transport into Mitochondria via Diffusion (EC 3.1.3.2), encoded by SLC25A20. PMID 14598172, 977593.
- O Acetylcarnitine [cytosol] + L-Carnitine [mitochondrion] <=> O Acetylcarnitine [mitochondrion] + L-Carnitine [cytosol]. Mitochondrial Carrier (Mc) Tcdb:2.A.29.8.3, encoded by SLC25A20. PMID 14598172.
- L-Carnitine [mitochondrion] <=> L-Carnitine [cytosol]. L-Carnitine Transport Out of Mitochondria via Diffusion, encoded by SLC25A20. PMID 14598172.
- L-Carnitine [cytosol] + Hexadecenoyl carnitine [mitochondrion] <=> L-Carnitine [mitochondrion] + Hexadecenoyl carnitine [cytosol]. Facilitated Diffusion, no gene assigned. PMID 10884298, 6469982.
- L-Carnitine [cytosol] + Malonyl-Carnitin [mitochondrion] <=> L-Carnitine [mitochondrion] + Malonyl-Carnitin [cytosol]. Facilitated Diffusion, no gene assigned. PMID 15975683.
- L-Carnitine [mitochondrion] + Octanoyl carnitine [cytosol] <=> L-Carnitine [cytosol] + Octanoyl carnitine [mitochondrion]. Mitochondrial Carrier (Mc) Tcdb:2.A.29.8.3, encoded by SLC25A20. PMID 14598172.
- L-Carnitine [cytosol] + C20:4 carnitine [peroxisome] => C20:4 carnitine [cytosol] + L-Carnitine [peroxisome]. Facilitated Diffusion, no gene assigned. PMID 14598172, 1735445, 18406340, 1988962, 2351134, 2355017, 6361812, 7892212, 8132483.
- L-Carnitine [cytosol] + C20:4 carnitine [mitochondrion] <=> L-Carnitine [mitochondrion] + C20:4 carnitine [cytosol]. HMR_2757, encoded by SLC22A9 or SLC22A1 or SLC25A20 or SLC25A29 or SLC22A4. PMID 2739576.
- L-Carnitine [mitochondrion] + L-Palmitoylcarnitine [cytosol] <=> L-Carnitine [cytosol] + L-Palmitoylcarnitine [mitochondrion]. Mitochondrial Carrier (Mc) Tcdb:2.A.29.8.3, encoded by SLC25A20. PMID 14598172.
- L-Carnitine [mitochondrion] + Octadecenoyl carnitine [cytosol] <=> L-Carnitine [cytosol] + Octadecenoyl carnitine [mitochondrion]. Mitochondrial Carrier (Mc) Tcdb:2.A.29.8.3, encoded by SLC25A20. PMID 14598172.
- L-Carnitine [mitochondrion] + Propionyl-carnitine [cytosol] <=> L-Carnitine [cytosol] + Propionyl-carnitine [mitochondrion]. Mitochondrial Carrier (Mc) Tcdb:2.A.29.8.3, encoded by SLC25A20. PMID 14598172.
- L-Carnitine [mitochondrion] + Butyryl carnitine [cytosol] <=> L-Carnitine [cytosol] + Butyryl carnitine [mitochondrion]. Mitochondrial Carrier (Mc) Tcdb:2.A.29.8.3, encoded by SLC25A20. PMID 14598172, 8132483.
- Butyryl carnitine [cytosol] <=> Butyryl carnitine [mitochondrion]. Transport of Bytyrylcarnitine into Mitochondrial Matrix, encoded by SLC25A20. PMID 20056909.
- L-Carnitine [mitochondrion] + Hexadecenoate (n-C16:1) [cytosol] <=> L-Carnitine [cytosol] + Hexadecenoate (n-C16:1) [mitochondrion]. Transport of Hexadecenoate (N-C16:1) via Carnitine Antiport, Mitochondrial, no gene assigned.
- L-Carnitine [cytosol] + Dodecanoylcarnitine [mitochondrion] <=> L-Carnitine [mitochondrion] + Dodecanoylcarnitine [cytosol]. HMR_2603, encoded by SLC22A9 or SLC22A1 or SLC25A20 or SLC25A29 or SLC22A4. PMID 19498215. no evidence found for such a reaction, difussion is assumed, as detected in blood and urine (HMDB00752).
- CoA + Dodecanoylcarnitine <=> L-Carnitine + Dodecanoyl-CoA (n-C12:0CoA) in the mitochondrion. Carnitine O-Acetyltransferase, encoded by CRAT or CPT2.
- L-Carnitine [cytosol] + Tetradecanoylcarnitine [mitochondrion] <=> L-Carnitine [mitochondrion] + Tetradecanoylcarnitine [cytosol]. HMR_2609, encoded by SLC22A9 or SLC22A1 or SLC25A20 or SLC25A29 or SLC22A4. PMID 19498215. no evidence found for such a reaction, diffusion is assuemd as detected in urine (HMDB00783).
- CoA + Tetradecanoylcarnitine <=> L-Carnitine + Tetradecanoyl-CoA (n-C14:0CoA) in the mitochondrion. Carnitine O-Acetyltransferase, encoded by CRAT or CPT2. PMID 19498215. no evidence found for such a reaction, diffusion is assuemd as detected in urine (HMDB00783).
- L-Carnitine [cytosol] + Tetradecanoyl carnitine [mitochondrion] <=> L-Carnitine [mitochondrion] + Tetradecanoyl carnitine [cytosol]. HMR_2612, encoded by SLC22A9 or SLC22A1 or SLC25A20 or SLC25A29 or SLC22A4.
- 2 H+ + L-Carnitine + 9E-Tetradecenoyl Coenzyme A <=> CoA + Tetradecanoyl carnitine in the mitochondrion. Carnitine O-Acetyltransferase, encoded by CRAT or CPT2. PMID 11522061. Mevalonolactone is a substance obtained by the dehydration of mevalonic acid and is rapidly converted back into mevalonic acid in water. Mevaolonic acid exists in equilibrium with mevalolactone, which is formed by internal condensation of mevalonic acid's terminal alcohol and carboxylic acid functional groups. Mevalonic acid is a key intermediate in the biosynthesis of terpenes and steroids. Mevalonolactone is known ot inhibit HMG-CoA reductase activity (HMDB06024).
- L-Carnitine [cytosol] + Pendtadenoyl carnitine [mitochondrion] <=> L-Carnitine [mitochondrion] + Pendtadenoyl carnitine [cytosol]. HMR_2624, encoded by SLC22A9 or SLC22A1 or SLC25A20 or SLC25A29 or SLC22A4. PMID 11522061. no evidence found for such a reaction, diffusion is assuemd as detected in urine.
- L-Carnitine [cytosol] + Trans-Hexadec-2-enoyl carnitine [mitochondrion] <=> L-Carnitine [mitochondrion] + Trans-Hexadec-2-enoyl carnitine [cytosol]. HMR_2634, encoded by SLC22A9 or SLC22A1 or SLC25A20 or SLC25A29 or SLC22A4. PMID 19498215.
- L-Carnitine [cytosol] + Heptadecanoyl carnitine [mitochondrion] <=> L-Carnitine [mitochondrion] + Heptadecanoyl carnitine [cytosol]. HMR_2644 (EC 2.3.1.13), encoded by SLC22A9 or SLC22A1 or SLC25A20 or SLC25A29 or SLC22A4. Few other gas chromatograms of urinary organic acids from patients with propionic acidaemia have been published. Duran et al (1978) showed a pattern from an atypical patient with apparently no methylcitrate excretion, but in a comparison of the profiles from eight patients confirmed the diagnostic importance of methylcitrate and 3-OH-propionate. they also observed the occurance of 3-OH-n-vlaeric, 3-oxo-n-valeric, and 2-methyl-3-OH-butyric acids and of tiglylglycine and prionylglycine in the urine of some patients.
- L-Carnitine [cytosol] + Stearoylcarnitine [mitochondrion] <=> L-Carnitine [mitochondrion] + Stearoylcarnitine [cytosol]. HMR_2655, encoded by SLC22A9 or SLC22A1 or SLC25A20 or SLC25A29 or SLC22A4. no evidence found for such a reaction, difussion is assumed, as detected in urine (HMDB00959).
- L-Carnitine [mitochondrion] + Elaidic carnitine [cytosol] <=> L-Carnitine [cytosol] + Elaidic carnitine [mitochondrion]. HMR_2667, encoded by SLC22A9 or SLC22A1 or SLC25A20 or SLC25A29 or SLC22A4.
- L-Carnitine [mitochondrion] + Linoelaidyl carnitine [cytosol] <=> L-Carnitine [cytosol] + Linoelaidyl carnitine [mitochondrion]. HMR_2673, encoded by SLC22A9 or SLC22A1 or SLC25A20 or SLC25A29 or SLC22A4. PMID 16573641, 18348873, 16111821. Authors suggested that the abnormal organic aciduria occurred as a result of primary glutaryl-CoA dehydrogenase deficiency, conversion of some glutaryl-CoA to glutaconyl-CoA by, for example, fatty acyl-CoA dehydrogenase (and hence inhibition of the latter towards their more normal substrates), hydration of glutaconyl-CoA to 3-OH-glutaryl-CoA by enoyl-CoA hydratase, and hence, deacylcation of the accumulated CoA esters.
- L-Carnitine [cytosol] + Arachidyl carnitine [mitochondrion] <=> L-Carnitine [mitochondrion] + Arachidyl carnitine [cytosol]. HMR_2679, encoded by SLC22A9 or SLC22A1 or SLC25A20 or SLC25A29 or SLC22A4. PMID 16573641, 18348873, 16111821. Authors suggested that the abnormal organic aciduria occurred as a result of primary glutaryl-CoA dehydrogenase deficiency, conversion of some glutaryl-CoA to glutaconyl-CoA by, for example, fatty acyl-CoA dehydrogenase (and hence inhibition of the latter towards their more normal substrates), hydration of glutaconyl-CoA to 3-OH-glutaryl-CoA by enoyl-CoA hydratase, and hence, deacylcation of the accumulated CoA esters.
- L-Carnitine + 9E-Octadecenoic Acid <=> CoA + Elaidic carnitine in the mitochondrion. Carnitine O-Acetyltransferase, encoded by CRAT or CPT2. PMID 16573641, 18348873, 16111821. Authors suggested that the abnormal organic aciduria occurred as a result of primary glutaryl-CoA dehydrogenase deficiency, conversion of some glutaryl-CoA to glutaconyl-CoA by, for example, fatty acyl-CoA dehydrogenase (and hence inhibition of the latter towards their more normal substrates), hydration of glutaconyl-CoA to 3-OH-glutaryl-CoA by enoyl-CoA hydratase, and hence, deacylcation of the accumulated CoA esters.
- L-Carnitine [cytosol] + Docosanoylcarnitine [mitochondrion] <=> L-Carnitine [mitochondrion] + Docosanoylcarnitine [cytosol]. HMR_2703, encoded by SLC22A9 or SLC22A1 or SLC25A20 or SLC25A29 or SLC22A4. PMID 16573641, 18348873, 16111821. no evidence found for such reaction, but detected in urine (HMDB00428)
- CoA + Docosanoylcarnitine <=> L-Carnitine + Docosanoyl Coenzyme A in the mitochondrion. Carnitine O-Acetyltransferase, encoded by CRAT or CPT2. PMID 16573641. Last but not least, to increase the efflux of Glutaric acid (GA) and 3-hydroxyglutaric acids (3-OH-GA) from the CNS compartment trans-stimulation of specific transporters, such as OAT3 (Ohtsuki et al. 2002; Kikuchi et al. 2003), is an interesting novel target for future studies.
- L-Carnitine [cytosol] + Octadecatrienoylcarnitine [mitochondrion] <=> L-Carnitine [mitochondrion] + Octadecatrienoylcarnitine [cytosol]. HMR_2712, encoded by SLC22A9 or SLC22A1 or SLC25A20 or SLC25A29 or SLC22A4. PMID 16573641, 18348873, 16111821, 15922108. Authors suggested that the abnormal organic aciduria occurred as a result of primary glutaryl-CoA dehydrogenase deficiency, conversion of some glutaryl-CoA to glutaconyl-CoA by, for example, fatty acyl-CoA dehydrogenase (and hence inhibition of the latter towards their more normal substrates), hydration of glutaconyl-CoA to 3-OH-glutaryl-CoA by enoyl-CoA hydratase, and hence, deacylcation of the accumulated CoA esters.
- CoA + Octadecatrienoylcarnitine <=> L-Carnitine + Alpha-Linolenoyl-CoA in the mitochondrion. Carnitine O-Acetyltransferase, encoded by CRAT or CPT2. PMID 16573641, 18348873, 16111821, 15922108. Authors suggested that the abnormal organic aciduria occurred as a result of primary glutaryl-CoA dehydrogenase deficiency, conversion of some glutaryl-CoA to glutaconyl-CoA by, for example, fatty acyl-CoA dehydrogenase (and hence inhibition of the latter towards their more normal substrates), hydration of glutaconyl-CoA to 3-OH-glutaryl-CoA by enoyl-CoA hydratase, and hence, deacylcation of the accumulated CoA esters.
- L-Carnitine [mitochondrion] + Stearidonyl carnitine [cytosol] <=> L-Carnitine [cytosol] + Stearidonyl carnitine [mitochondrion]. HMR_2715, encoded by SLC22A9 or SLC22A1 or SLC25A20 or SLC25A29 or SLC22A4. PMID 15922108. no evidence found for such reaction, but detected in urine (HMDB00620)
- L-Carnitine [mitochondrion] + Eicosatetranoyl carnitine [cytosol] <=> L-Carnitine [cytosol] + Eicosatetranoyl carnitine [mitochondrion]. HMR_2718, encoded by SLC22A9 or SLC22A1 or SLC25A20 or SLC25A29 or SLC22A4. PMID 15922108. no evidence found for such reaction, but detected in urine (HMDB00620)
- L-Carnitine [mitochondrion] + Timnodonyl carnitine [cytosol] <=> L-Carnitine [cytosol] + Timnodonyl carnitine [mitochondrion]. HMR_2722, encoded by SLC22A9 or SLC22A1 or SLC25A20 or SLC25A29 or SLC22A4. PMID 15317907. Vanillylmandelic acid is instead formed in the liver by oxidation of 3-methoxy-4-hydroxyphenylglycol catalyzed by alcohol and aldehyde dehydrogenases. Compared to intraneuronal deamination, extraneuronal O-methylation of norepinephrine and epinephrine to metanephrines represent minor pathways of metabolism. The single largest source of metanephrines is the adrenal medulla. Similarly, pheochromocytoma tumor cells produce large amounts of metanephrines from catecholamines leaking from stores. Thus, these metabolites are particularly useful for detecting pheochromocytomas. The large contribution 
- L-Carnitine [mitochondrion] + Clupanodonyl carnitine [cytosol] <=> L-Carnitine [cytosol] + Clupanodonyl carnitine [mitochondrion]. HMR_2727, encoded by SLC22A9 or SLC22A1 or SLC25A20 or SLC25A29 or SLC22A4. PMID 4684367, 7116632. 3-OH-isovalerate, another major metabolite, is derived through the action of a crtonase on 3-methyl-crotonyl-CoA and the subsequent hydrolysis of the CoA-ester. There is increased excretion of lactate, glutarate, 3-hydroxyisovalerate and 3-methylglutaconate during clinical episodes of propionic acidemia
- L-Carnitine [cytosol] + Cervonyl carnitine [mitochondrion] <=> L-Carnitine [mitochondrion] + Cervonyl carnitine [cytosol]. HMR_2731, encoded by SLC22A9 or SLC22A1 or SLC25A20 or SLC25A29 or SLC22A4. PMID 4684367, 7116632. no evidence found for such reaction, but detected in blood, urine, feces, and csf (HMDB00754)
- L-Carnitine [cytosol] + Linoleyl carnitine [mitochondrion] <=> L-Carnitine [mitochondrion] + Linoleyl carnitine [cytosol]. HMR_2744, encoded by SLC22A9 or SLC22A1 or SLC25A20 or SLC25A29 or SLC22A4. PMID 4684367, 7116632. no evidence found for such reaction, but detected in blood, urine, feces, and csf (HMDB00754)
- L-Carnitine [cytosol] + Gamma-linolenyl carnitine [mitochondrion] <=> L-Carnitine [mitochondrion] + Gamma-linolenyl carnitine [cytosol]. HMR_2748, encoded by SLC22A9 or SLC22A1 or SLC25A20 or SLC25A29 or SLC22A4. PMID 1016232. Normal human urine contains small amounts (less than 4 mg/g of creatinine) of 2-ethylhydracrylic acid, formed, we believe, by a previously undisclosed endogenous catabolic pathway for the oxidation of a newly described series of R metabolites of isoleucine. 2. Urinary excretion of 2-ethylhydracrylic acid is variably increased in defects of isoleucine oxidation at distal steps in the catabolic pathway (3-oxoacyl-CoA thiolase deficiency and methylmalonyl-CoA mutase deficiency) and is diminished when proximal steps of the oxidative pathway are blocked as in branched-chain oxo acid decarboxylase d
- L-Carnitine [cytosol] + Dihomo-gamma-linolenyl carnitine [mitochondrion] <=> L-Carnitine [mitochondrion] + Dihomo-gamma-linolenyl carnitine [cytosol]. HMR_2753 (EC 1.3.3.6, 4.2.1.17), encoded by SLC22A9 or SLC22A1 or SLC25A20 or SLC25A29 or SLC22A4. PMID 2739576. N-arachidonyl-glycine is one of a series of N-arachidonyl-amino acids that are derived from arachidonic acid. N-arachidonyl-glycine is produced in a wide range of tissues with greatest abundance in the spinal cord. Here we report that N-arachidonyl-glycine is a reversible and non-competitive inhibitor of glycine transport by GLYT2a, but has little effect on glycine transport by GLYT1b or gamma-amino butyric acid transport by GAT1. It has previously been reported that the activity of GLYT2a is down-regulated by protein kinase C and therefore we investigated whether the actions of N-arachidonyl-
- L-Carnitine [cytosol] + Adrenyl carnitine [mitochondrion] <=> Adrenyl carnitine [cytosol] + L-Carnitine [mitochondrion]. HMR_2760, encoded by SLC22A9 or SLC22A1 or SLC25A20 or SLC25A29 or SLC22A4. PMID 2739576. no evidence found for such reaction, but detected in blood and urine (HMDB00345)
- L-Carnitine [mitochondrion] + Docosa-4,7,10,13,16-pentaenoyl carnitine [cytosol] <=> L-Carnitine [cytosol] + Docosa-4,7,10,13,16-pentaenoyl carnitine [mitochondrion]. HMR_2764, encoded by SLC22A9 or SLC22A1 or SLC25A20 or SLC25A29 or SLC22A4. PMID 2739576. no evidence found for such reaction, but detected in blood and urine (HMDB00345)
- L-Carnitine [mitochondrion] + 4,8 dimethylnonanoyl carnitine [cytosol] <=> L-Carnitine [cytosol] + 4,8 dimethylnonanoyl carnitine [mitochondrion]. HMR_3520 (EC 2.3.1.13), no gene assigned. PMID 2775902, 947635. We describe a gas chromatographic/mass spectrometric method for the accurate determination of n-hexanoylglycine, 3-phenylpropionylglycine and suberylglycine in urine for the diagnosis of hereditary medium-chain acyl-CoA dehydrogenase (MCAD) deficiency. These acylglycines had previously been detected in urine from patients with MCAD deficiency, but their diagnostic values were unknown because of a lack of appropriate analytical methods. n-Hexanoyl(1,2-13C)glycine, 3-phenylpropionyl(2-13C,15N)glycine and suberyl(2-13C,15N)glycine were synthesized and used as internal standards. Ammonia chemical 
- L-Carnitine [mitochondrion] + 2,6 dimethylheptanoyl carnitine [cytosol] <=> L-Carnitine [cytosol] + 2,6 dimethylheptanoyl carnitine [mitochondrion]. HMR_8418 (EC 2.3.1.13), no gene assigned. PMID 11581500, 10856719. When situated in a membrane, sphingolipids first of all can diffuse as monomers in four directions. If we do not take into account the motions of the entire molecule that do not result in transport, like the rotation around their longitudinal axis and the wobble (279), sphingolipids can diffuse laterally in the two-dimensional plane of the membrane; they can diffuse out of the membrane into the aqueous phase, and they can flip across the membrane into the opposite lipid monolayer.18 Of these movements, only diffusion out of the membrane may result in transport between cellular organelles. The 
- H+ [cytosol] + Acetate [cytosol] <=> H+ [mitochondrion] + Acetate [mitochondrion]. Acetate Mitochondrial Transport via Proton Symport (EC 2.1.1.4), no gene assigned. PMID 10198029, 15755952.
- Adenosine [cytosol] <=> Adenosine [mitochondrion]. Adenosine Faciliated Transport in Mitochondria, encoded by SLC29A1. PMID 10722669, 12838422, 14607828.
- Aldstrn c [cytosol] <=> Aldstrn c [mitochondrion]. Aldosterone Intracellular Transport (EC 1.2.1.4), no gene assigned. PMID 12616643. specific mechanism not known NJ
- S-Adenosyl-L-methionine [cytosol] + S-Adenosyl-L-homocysteine [mitochondrion] <=> S-Adenosyl-L-homocysteine [cytosol] + S-Adenosyl-L-methionine [mitochondrion]. S-Adenosyl-L-Methionine Reversible Transport, Mitochondrial, encoded by SLC25A26 or SLC25A26 or SLC25A26. PMID 14674884. Added by RS/TV (6/17/05)
- S-Adenosyl-L-homocysteine [mitochondrion] <=> S-Adenosyl-L-homocysteine [cytosol]. Diffusion of S-Adenosyl-L-Homocysteine, no gene assigned. PMID 15208365, 11158062, 19667168, 14585316. intestine has been shown to be aonther extra renal site for Vit D production. Vit D has potential to check malignancies in the caco-2 cells. 25-hydroxy D3 can also undergo oxidation to produce 1,23 di-hydroxyD3. subcellular localization is mentioned as both mitochondrial and cytosolic. 1,25-dihydroxy-vitamin D helps in maintaining normal epithemium, proliferation and growth and prevents colon cancer (PMID: 19667168, PMID: 14585316).
- S-Adenosyl-L-methionine [cytosol] <=> S-Adenosyl-L-methionine [mitochondrion]. Diffusion of S-Adenosyl-L-Methionine, no gene assigned. PMID 11875267, 18077606. Na/hco3 co-transporter, expressed at the basolateral side, meant for uptake of hco3, expressed highly in the intestine (NBC1).
- L-Asparagine [cytosol] => L-Asparagine [mitochondrion]. L-Asparagine Transport, Mitochondrial (EC 6.3.5.4), no gene assigned. PMID 2564390, 2886907.
- ADP [cytosol] + ATP [mitochondrion] => ATP [cytosol] + ADP [mitochondrion]. ADP/ATP Transporter, Mitochondrial (EC 3.6.3.14), encoded by SLC25A4 or SLC25A6 or SLC25A5. PMID 14598172.
- Beta-Alanine [cytosol] <=> Beta-Alanine [mitochondrion]. Beta-Alanine Reversible Mitochondrial Transport (Diffusion) (EC 2.3.1.65), no gene assigned. PMID 15304357.
- H+ [cytosol] + (R)-3-Hydroxybutanoate [cytosol] <=> H+ [mitochondrion] + (R)-3-Hydroxybutanoate [mitochondrion]. (R)-3-Hydroxybutanoate Mitochondrial Transport via H+ Symport (EC 2.4.1.142), no gene assigned. PMID 3427918.
- H+ [cytosol] + Biotin [cytosol] <=> H+ [mitochondrion] + Biotin [mitochondrion]. Biotin Reversible Transport via Proton Symport, Mitochondria (EC 3.5.1.12), encoded by SLC16A1. PMID 12949353, 15121743, 16011464.
- H+ [cytosol] + Butyrate (n-C4:0) [cytosol] <=> H+ [mitochondrion] + Butyrate (n-C4:0) [mitochondrion]. Butyrate Mitochondrial Transport via Proton Symport, Reversible, encoded by SLC16A1. PMID 10329687, 10334869, 12646417, 15561972, 9516450.
- Cob II alamin C62H88CoN13O14P [cytosol] => Cob II alamin C62H88CoN13O14P [mitochondrion]. Cob(II)Alamine Transport, Mitochondrial, encoded by MMAA. PMID 12438653, 14633777, 6313022.
- CDP diacylglycerol (homo sapiens) [cytosol] <=> CDP diacylglycerol (homo sapiens) [mitochondrion]. Intracellular Transport (EC 1.1.1.197), no gene assigned. PMID 8740524, 9740676. unknown mechanism, presumed diffusion NJ
- Choline [cytosol] <=> Choline [mitochondrion]. Choline Transport via Diffusion (Cytosol to Mitochondria) (EC 2.3.1.6), no gene assigned. PMID 10984. rev by uniprot NJ
- Chsterol c [lysosome] <=> Chsterol c [mitochondrion]. Cholesterol Intracellular Transport, encoded by STARD3. PMID 12070139, 12370263, 12770731. specific mechanism not known, proton dependence for trans-mit transport has been suggested, however directionality and stoichiometry has not yet been elucidated. see PMID: 12770731 and others NJ. NS: transport from lysozyme to mitochondria?
- Chsterol c [endoplasmic reticulum] <=> Chsterol c [mitochondrion]. Cholesterol Intracellular Transport, no gene assigned. PMID 12370263, 12770731. specific mechanism not known, proton dependence for trans-mit transport has been suggested, however directionality and stoichiometry has not yet been elucidated. see PMID: 12770731 and others NJ
- Chsterol c [cytosol] <=> Chsterol c [mitochondrion]. Cholesterol Intracellular Transport, no gene assigned. PMID 12370263, 12770731. specific mechanism not known, proton dependence for trans-mit transport has been suggested, however directionality and stoichiometry has not yet been elucidated. see PMID: 12770731 and others NJ
- CO2 [cytosol] <=> CO2 [mitochondrion]. CO2 Transport (Diffusion), Mitochondrial (EC 2.7.7.43), no gene assigned. PMID 3081508.
- CoA [cytosol] <=> CoA [mitochondrion]. Transport of Coenzyme A, encoded by SLC25A16. PMID 14598172. TV May not a "real" transporter, use in heart mitochondria model only
- Crtsl c [cytosol] <=> Crtsl c [mitochondrion]. Cortisol Intracellular Transport, no gene assigned. PMID 12883891. unknown mechanism NJ
- Corticosterone [cytosol] <=> Corticosterone [mitochondrion]. Corticosterone Intracellular Transport, no gene assigned. unknown mechanism NJ
- Hydrogen cyanide [cytosol] <=> Hydrogen cyanide [mitochondrion]. Transport of Cyanide via Diffusion, Mitochondrial, no gene assigned. assumed to be readily diffusible  MM
- Cytidine [cytosol] <=> Cytidine [mitochondrion]. Cytidine Faciliated Transport in Mitochondria (EC 3.5.4.5), encoded by SLC29A1. PMID 10722669, 12838422, 14607828.
- All trans Decaprenyl diphosphate [cytosol] <=> All trans Decaprenyl diphosphate [mitochondrion]. Lipid, Flip-Flop Intracellular Transport (EC 3.5.4.14), no gene assigned. PMID 12840657. ubiquinone precursor, transport by "diffusion" -> actually beleived to be flip-flop mechanism (PMID: 12840657). NJ
- Deoxyguanosine [cytosol] <=> Deoxyguanosine [mitochondrion]. Deoyguanosine Transport in Mitochondria, no gene assigned. PMID 3696164.
- 7,8-Dihydrofolate [cytosol] <=> 7,8-Dihydrofolate [mitochondrion]. Dihydrofolate Reversible Mitochondrial Transport (EC 2.8.2.2), no gene assigned. PMID 11375437.
- H+ [cytosol] + D-Lactate [cytosol] <=> H+ [mitochondrion] + D-Lactate [mitochondrion]. D-Lactate Transport, Mitochondrial, encoded by SLC16A1.
- N,N-Dimethylglycine [cytosol] <=> N,N-Dimethylglycine [mitochondrion]. Transport of Dimethylglycine via Diffusion, Mitochondrial, no gene assigned.
- ADP [mitochondrion] + DATP [cytosol] => ADP [cytosol] + DATP [mitochondrion]. Transport of dATP via ADP Antiport, encoded by SLC25A19. PMID 11226231.
- ATP [mitochondrion] + DATP [cytosol] => ATP [cytosol] + DATP [mitochondrion]. Transport of dATP via ATP Antiport, encoded by SLC25A19. PMID 11226231.
- ADP [mitochondrion] + DUTP [cytosol] => ADP [cytosol] + DUTP [mitochondrion]. Transport of dUTP via ADP Antiport, encoded by SLC25A19. PMID 11226231.
- ATP [mitochondrion] + DUTP [cytosol] => ATP [cytosol] + DUTP [mitochondrion]. Transport of dUTP via ATP Antiport, encoded by SLC25A19. PMID 11226231.
- ATP [mitochondrion] + DTTP [cytosol] => ATP [cytosol] + DTTP [mitochondrion]. Transport of dTTP via ATP Antiport, encoded by SLC25A19. PMID 11226231.
- ADP [mitochondrion] + DTTP [cytosol] => ADP [cytosol] + DTTP [mitochondrion]. Transport of dTTP via ADP Antiport, encoded by SLC25A19. PMID 11226231.
- ADP [mitochondrion] + DCTP [cytosol] => ADP [cytosol] + DCTP [mitochondrion]. Transport of dCTP via ADP Antiport, encoded by SLC25A19. PMID 11226231.
- ATP [mitochondrion] + DCTP [cytosol] => ATP [cytosol] + DCTP [mitochondrion]. Transport of dCTP via ATP Antiport, encoded by SLC25A19. PMID 11226231.
- ATP [mitochondrion] + DGTP [cytosol] => ATP [cytosol] + DGTP [mitochondrion]. Transport of dGTP via ATP Antiport, encoded by SLC25A19. PMID 11226231.
- ADP [mitochondrion] + DGTP [cytosol] => ADP [cytosol] + DGTP [mitochondrion]. Transport of dGTP via ADP Antiport, encoded by SLC25A19. PMID 11226231.
- Formaldehyde [mitochondrion] <=> Formaldehyde [cytosol]. Formaldehyde Transport via Diffusion, Mitochondrial (EC 2.3.1.86), no gene assigned. PMID 11138005, 15189125. fatty acid elongation step NJ
- H+ [cytosol] + Fe2+ [cytosol] => H+ [mitochondrion] + Fe2+ [mitochondrion]. Transport of Iron (Fe2+), Mitochondrial (EC 4.99.1.1), no gene assigned. PMID 7983009.
- Formate [mitochondrion] <=> Formate [cytosol]. Transport of Formate, Mitochondrial (EC 3.5.1.9), no gene assigned.
- Sulfite [mitochondrion] + Fumarate [cytosol] <=> Sulfite [cytosol] + Fumarate [mitochondrion]. Fumarate:Sulfite Antiport, Mitochondrial, encoded by SLC25A10. PMID 8206147. unknown mechanism for transport - intracellular transport occurs, most details are unknown - see for example Varki glycobiology text or numerous reviews (PMID: 8206147) NJ
- Fumarate [cytosol] + Sulfate [mitochondrion] <=> Fumarate [mitochondrion] + Sulfate [cytosol]. Fumarate:Sulfate Antiport, Mitochondrial, encoded by SLC25A10. PMID 1751541, 8993166. unknown mechanism, however these blood groups need to make it to the extracellular surface of cells NJ
- Phosphate [mitochondrion] + Fumarate [cytosol] <=> Phosphate [cytosol] + Fumarate [mitochondrion]. Fumarate Transport, Mitochondrial (EC 3.7.1.2), encoded by SLC25A10.
- Fumarate [cytosol] + Succinate [mitochondrion] <=> Succinate [cytosol] + Fumarate [mitochondrion]. Mitochondrial Carrier (Mc) Tcdb:2.A.29.2.2 (EC 2.3.1.85), encoded by SLC25A10. PMID 15234337.
- Fumarate [cytosol] + L-Malate [mitochondrion] <=> L-Malate [cytosol] + Fumarate [mitochondrion]. Mitochondrial Carrier (Mc) Tcdb:2.A.29.2.2 (EC 2.3.1.85), encoded by SLC25A10. PMID 12810727, 6884990.
- 2-Oxoglutarate [mitochondrion] + L-Malate [cytosol] <=> 2-Oxoglutarate [cytosol] + L-Malate [mitochondrion]. Alpha-Ketoglutarate/Malate Transporter (EC 4.1.1.21), encoded by SLC25A11 or SLC25A10. PMID 14598172.
- 2-Oxoglutarate [cytosol] + Succinate [mitochondrion] <=> 2-Oxoglutarate [mitochondrion] + Succinate [cytosol]. Mitochondrial Carrier (Mc) Tcdb:2.A.29.2.2 (EC 1.5.1.20), encoded by SLC25A10. PMID 1119805, 2383427.
- 2-Oxoglutarate [cytosol] + Citrate [mitochondrion] <=> 2-Oxoglutarate [mitochondrion] + Citrate [cytosol]. Mitochondrial Carrier (Mc) Tcdb:2.A.29.7.2, encoded by SLC25A1. PMID 11023036, 12739169, 12856180, 12883891, 1554704, 18021224, 4553030, 793184, 8725559, 8781017.